AGORA2 Escherichia coli KTE56: genome-scale metabolic model of Escherichia coli KTE56 (version 2.01)
AGORA2 reconstructs the metabolism of human-associated microbes: drafts from KBase/ModelSEED refined with the DEMETER pipeline (Heinken et al. 2023, PMID 36658342).

The model has 3602 reactions, 3123 metabolites and 1386 genes. Metabolites by compartment: cytosol 1995, extracellular space 564, periplasm 564.

Subsystems (reactions, genes):
- Transport, periplasmatic: 1159, 0
- Exchange/demand reaction: 585, 111
- Glycerophospholipid metabolism: 203, 67
- Drug metabolism: 184, 3
- Fatty acid synthesis: 133, 13
- Nucleotide interconversion: 86, 75
- Arginine and proline metabolism: 44, 64
- Cell wall biosynthesis: 40, 42
- Glycolysis/gluconeogenesis: 38, 61
- Reactions with no subsystem: 38, 17
- Xenobiotics metabolism: 36, 38
- Phenylalanine metabolism: 34, 37
- Pentose and glucuronate interconversions: 32, 52
- Pyruvate metabolism: 32, 61
- Valine, leucine, and isoleucine metabolism: 31, 36
- Lipopolysaccharide biosynthesis: 31, 33
- Pentose phosphate pathway: 29, 47
- Methionine and cysteine metabolism: 29, 38
- Folate metabolism: 29, 32
- Fructose and mannose metabolism: 29, 51
- Ubiquinone and other terpenoid-quinone biosynthesis: 28, 19
- Starch and sucrose metabolism: 27, 33
- Citric acid cycle: 26, 38
- Flavonoid, isoflavonoid, and polyphenol metabolism: 23, 20
- Pyrimidine synthesis: 23, 22
- Glycine, serine, alanine, and threonine metabolism: 22, 34
- Lysine metabolism: 21, 22
- Fatty acid oxidation: 21, 21
- Vitamin B12 metabolism: 21, 15
- NAD metabolism: 21, 28
- Terpenoid backbone biosynthesis: 20, 16
- Tyrosine metabolism: 19, 28
- Biotin metabolism: 19, 13
- Tryptophan metabolism: 18, 27
- Peptide metabolism: 18, 11
- Glyoxylate and dicarboxylate metabolism: 17, 37
- Propanoate metabolism: 17, 31
- Purine catabolism: 17, 24
- Aminosugar metabolism: 17, 31
- Pyrimidine catabolism: 16, 18
- Histidine metabolism: 16, 16
- Vitamin B6 metabolism: 15, 25
- Miscellaneous: 15, 27
- Thiamine metabolism: 15, 21
- Vitamin B2 metabolism: 15, 18
- CoA synthesis: 13, 11
- Purine synthesis: 13, 14
- Glutamate metabolism: 12, 22
- Sulfur metabolism: 12, 19
- Alanine and aspartate metabolism: 12, 16
- Galactose metabolism: 12, 20
- Glutathione metabolism: 11, 25
- Inositol phosphate metabolism: 11, 10
- Sphingolipid metabolism: 10, 7
- Butanoate metabolism: 9, 10
- Heme synthesis: 9, 11
- Beta-alanine metabolism: 8, 15
- Urea cycle: 8, 18
- Ascorbate and aldarate metabolism: 7, 15
- Nitrogen metabolism: 7, 6
- Aminobenzoate degradation: 6, 6
- Bile acid metabolism: 6, 2
- Plant polysaccharide degradation: 6, 5
- Nucleotide sugar metabolism: 6, 22
- N-glycan degradation: 6, 6
- Others: 6, 8
- Vitamin A metabolism: 6, 10
- Methane metabolism: 5, 6
- O-glycan degradation: 5, 2
- Unassigned: 5, 8
- Nucleotide salvage pathway: 4, 6
- Phenylpropanoid biosynthesis: 4, 2
- Cholesterol metabolism: 4, 3
- Squalene and cholesterol synthesis: 4, 6
- Geraniol degradation: 4, 8
- Fluorobenzoate degradation: 3, 1
- Benzoate degradation: 3, 2
- Tetrahydrobiopterin metabolism: 3, 2
- Primary amine metabolism: 3, 4
- Fatty acid biosynthesis: 3, 2
- ROS detoxification: 3, 9
- Zeatin biosynthesis: 2, 2
- Toluene degradation: 2, 3
- Atrazine degradation: 2, 2
- Oxidative phosphorylation: 2, 3
- Steroid metabolism: 2, 4
- Biosynthesis of siderophore group nonribosomal peptides: 2, 3
- Diterpenoid biosynthesis: 2, 1
- tRNA Charging: 2, 3
- Bile acid synthesis: 2, 8
- Taurine and hypotaurine metabolism: 2, 6
- Histone phosphorylation: 2, 5
- Limonene and pinene degradation: 2, 2
- Naphthalene degradation: 2, 4
- CoA catabolism: 2, 3
- Isoquinoline alkaloid biosynthesis: 2, 2
- Selenoamino acid metabolism: 2, 4
- Carbon fixation pathways in prokaryotes: 1, 4
- Glycine, serine and threonine metabolism: 1, 1
- Transport, extracellular: 1, 0
- C5-branched dibasic acid metabolism: 1, 1
- Nicotine degradation: 1, 1
- Heparan sulfate degradation: 1, 2
- Glycosphingolipid metabolism: 1, 2
- Arachidonic acid metabolism: 1, 2
- D-Arginine and D-ornithine metabolism: 1, 2
- Cyanoamino acid metabolism: 1, 2
- Lipoate metabolism: 1, 2
- Carbon fixation in photosynthetic organisms: 1, 1